Generated by homology with MetaCyc database (JunGeng/Microbiota-D3): 3-hydroxypropanoate/4-hydroxybutanate cycle
Organism: Clostridium sp.
6 reactions and 6 genes.

1. acetyl-CoA C-acetyltransferase;acetoacetyl-CoA thiolase;acetyl-CoA acetyltransferase;acetoacetyl-CoA beta-ketothiolase (ACETYL-COA-ACETYLTRANSFER-RXN), EC 2.3.1.9
   2 acetyl-CoA <-> acetoacetyl-CoA + CoA  (system)
   Genes: WP_008400709.1
   Rhea 21039; KEGG R00238

2. (S)-3-hydroxybutyryl-CoA dehydrogenase;hydroxybutyryl-coA dehydrogenase;(S)-3-hydroxybutanoyl-CoA dehydrogeanse (RXN-11662), EC 1.1.1.35
   NAD+ + (S)-3-hydroxybutanoyl-CoA <-> acetoacetyl-CoA + NADH + H+  (system)
   Genes: WP_008400711.1
   Rhea 30802; KEGG R01975

3. 4-hydroxybutyryl-CoA synthetase (RXN-9092), EC 6.2.1.40
   4-hydroxybutanoate + ATP + CoA -> 4-hydroxybutanoyl-CoA + AMP + diphosphate  (system)
   Genes: WP_008402534.1
   Rhea 23129; KEGG R09279

4. acetyl-CoA carboxyltransferase;acetyl-CoA carboxylase;acetyl-CoA carboxytransferase;acetyl/propionyl-coa carboxylase alpha chain;Biotin carboxylase;acetyl CoA carboxytransferase (RXN0-5055), EC 2.1.3.15
   acetyl-CoA + a [BCCP dimer]-N6-carboxybiotinyl-L-lysine -> malonyl-CoA + a [BCCP dimer]-N6-biotinyl-L-lysine  (system)
   Genes: WP_008401734.1

5. crotonyl-CoA hydratase;(S)-3-hydroxybutanoyl-CoA hydratase;crotonase;(S)-3-hydroxybutanoyl-CoA hydro-lyase (crotonoyl-CoA-forming);3-hydroxybutyryl-CoA dehydratase (RXN-11667), EC 4.2.1.150
   (S)-3-hydroxybutanoyl-CoA <-> crotonyl-CoA + H2O  (system)
   Genes: WP_008400710.1
   Rhea 26561; KEGG R03026

6. propionyl-CoA carboxylase;propionyl CoA carboxylase (PROPIONYL-COA-CARBOXY-RXN), EC 6.4.1.3
   ATP + hydrogencarbonate + propanoyl-CoA <-> ADP + (S)-methylmalonyl-CoA + H+ + phosphate  (system)
   Genes: WP_008400763.1
   Rhea 23723; KEGG R01859

Genes: WP_008400709.1, WP_008402534.1, WP_008401734.1, WP_008400710.1, WP_008400711.1, WP_008400763.1